Phosphotransferase system (PTS) - Marivivens sp. LCG002
KEGG pathway malc02060
Organism: Marivivens sp. LCG002 (Prokaryotes > Bacteria > Alphaproteobacteria > Marivivens)
Projected from a reference pathway through KEGG orthologs, so not all of it need apply to this organism.
Class: Environmental Information Processing > Membrane transport

Interactions and regulation (reference wiring, genes placed by orthology):
- Key: -> activation, -| inhibition, => induced expression, =| repressed expression, --- binding, -+- dissociation, ..> indirect effect, -/- lost interaction, ... state change.
- QQG91_01020 [ptsH] -> QQG91_01015 [manXa] (phosphorylation)
- QQG91_01015 [manXa] is linked to D-Mannose 6-phosphate (relation type not given)
- D-Mannose is linked to QQG91_01015 [manXa] (relation type not given)
- Nitrogen is linked to QQG91_13885 [ptsN] (relation type not given)

Genes:
- QQG91_01020: HPr family phosphocarrier protein [K02784]
- QQG91_01015: PTS sugar transporter subunit IIA [K02793; EC 2.7.1.191]
- ptsP (QQG91_01375): (GenBank) phosphoenolpyruvate--protein phosphotransferase [K08484; EC 2.7.3.9]
- QQG91_13885: PTS sugar transporter subunit IIA [K02806; EC 2.7.1.-]
